SGB_006 (petemeng/metagenomics-best-practices): L-lysine degradation X
Organism: an organism or community that the file does not name
6 reactions and 13 genes.

reaction | equation | compartment | EC | gene rule | PMID
L-lysine carboxy-lyase (cadaverine-forming) | H+ + L-Lysine => CO2 + Cadaverine | cytosol | 4.1.1.18 | SGB_006__k141_19397_3 | -
3-aminopropanal:NAD+ oxidoreductase | 2 H+ + NADH + beta-Alanine <=> H2O + NAD + 3-Aminopropanal | cytosol | 1.2.1.3 | SGB_006__k141_11288_1 or SGB_006__k141_14579_1 or SGB_006__k141_28413_9 or SGB_006__k141_37182_3 or SGB_006__k141_39141_5 or SGB_006__k141_42288_2 or SGB_006__k141_51712_3 | -
5-Aminopentanoate:2-oxoglutarate aminotransferase | 2-Oxoglutarate + 5-Aminopentanoate <=> L-Glutamate + 5-Oxopentanoate | cytosol | 2.6.1.48 | SGB_006__k141_51295_2 | -
glutarate-semialdehyde:NAD+ oxidoreductase | H2O + NAD + 5-Oxopentanoate <=> 2 H+ + NADH + Glutarate | cytosol | 1.2.1.20 | SGB_006__k141_14579_1 or SGB_006__k141_18712_1 or SGB_006__k141_18916_3 or SGB_006__k141_23504_1 or SGB_006__k141_37182_3 or SGB_006__k141_39141_5 or SGB_006__k141_42288_2 or SGB_006__k141_51712_1 or SGB_006__k141_51712_3 | -
4-aminobutanal:NAD+ 1-oxidoreductase | H2O + NAD + 4-Aminobutanal => 2 H+ + NADH + GABA | cytosol | 1.2.1.3 | SGB_006__k141_11288_1 or SGB_006__k141_14579_1 or SGB_006__k141_28413_9 or SGB_006__k141_37182_3 or SGB_006__k141_39141_5 or SGB_006__k141_42288_2 or SGB_006__k141_51712_3 | -
1-pyrroline dehydrogenase | 2 H2O + NAD + 1-Pyrroline => 2 H+ + NADH + GABA | cytosol | 1.2.1.19 | SGB_006__k141_14579_1 or SGB_006__k141_37182_3 or SGB_006__k141_39141_5 or SGB_006__k141_42288_2 or SGB_006__k141_51712_1 or SGB_006__k141_51712_3 | -